Porphyrin and chlorophyll metabolism in [Clostridium] sp. CAG:273 (metagenomic species pangenome msp_1033)
Subsystem of Gut microbiome atlas model msp_1033, a genome-scale metabolic model of [Clostridium] sp. CAG:273 (metagenomic species pangenome msp_1033). It holds 14 reactions.
The model file names no subsystems; reactions are grouped by the subsystem or pathway that their identifiers have in BiGG, VMH, KEGG or MetaCyc, so a group may be only a fragment of its pathway.

- 2 5-Aminolevulinate -> 2 H2O + H+ + Porphobilinogen in the cytosol. 5-Aminolevulinate hydro-lyase(adding 5-aminolevulinate and (EC 4.2.1.24), no gene assigned.
- H2O + 4 Porphobilinogen -> 4 NH3 + Hydroxymethylbilane in the cytosol. Porphobilinogen ammonia-lyase (polymerizing) (EC 2.5.1.61, 4.3.1.8), no gene assigned.
- Hydroxymethylbilane <-> H2O + UroporphyrinogenIII in the cytosol. Hydroxymethylbilane hydro-lyase(cyclizing) (EC 4.2.1.75), no gene assigned.
- Protoporphyrin + Fe2+ -> Heme + 2 H+ in the cytosol. Protoporphyrin ferro-lyase (EC 4.99.1.1), no gene assigned.
- 5-Aminolevulinate <-> L-Glutamate1-semialdehyde in the cytosol. (S)-4-Amino-5-oxopentanoate 4,5-aminomutase (EC 5.4.3.8), no gene assigned.
- NADPH + H+ + L-Glutamyl-tRNA-Glu <-> NADP + L-Glutamate1-semialdehyde + tRNA-Glu in the cytosol. L-glutamate-semialdehyde: NADP+ (EC 1.2.1.70), no gene assigned.
- ATP + L-Glutamate + H+ + tRNA-Glu -> PPi + AMP + L-Glutamyl-tRNA-Glu in the cytosol. L-Glutamate:tRNA(Glu) ligase (AMP-forming) (EC 6.1.1.17, 6.1.1.24), no gene assigned.
- H2O + alpha-Ribazole 5'-phosphate -> Phosphate + H+ + alpha-Ribazole in the cytosol. alpha-ribazole 5-phosphate phosphatase (EC 3.1.3.73), no gene assigned.
- 4 H2O + 4 ATP + 4 L-Glutamine + Adenosyl cobyrinate diamide <-> 4 ADP + 4 Phosphate + 4 L-Glutamate + 4 H+ + Adenosylcobyric acid in the cytosol. adenosylcobyric acid synthase (glutamine-hydrolysing) (EC 6.3.5.10), no gene assigned.
- ATP + (R)-1-Aminopropan-2-yl phosphate + Adenosylcobyric acid <-> ADP + Phosphate + 2 H+ + Adenosyl cobinamide phosphate in the cytosol. adenosylcobyric acid:(R)-1-aminopropan-2-yl phosphate ligase (EC 6.3.1.10), no gene assigned.
- Cobalt-precorrin 2 -> 2 H+ + Co2+ + Sirohydrochlorin in the cytosol. sirohydrochlorin cobalt-lyase (EC 4.99.1.3), no gene assigned.
- H+ + L-Threonine phosphate -> CO2 + (R)-1-Aminopropan-2-yl phosphate in the cytosol. L-threonine-O-3-phosphate carboxy-lyase (EC 4.1.1.81), no gene assigned.
- 2 S-Adenosyl-L-methionine + CoproporphyrinogenIII <-> 2 CO2 + 2 L-Methionine + ProtoporphyrinogenIX + 2 5'-Deoxyadenosine in the cytosol. coproporphyrinogen-III:S-adenosyl-L-methionine (EC 1.3.99.22), no gene assigned.
- ADP + Phosphate + H+ + Adenosyl cobinamide -> ATP + 1-Aminopropan-2-ol + Adenosylcobyric acid in the cytosol. adenosylcobyric acid:(R)-1-aminopropan-2-ol ligase (ADP-forming) (EC 6.3.1.10), no gene assigned.